MetaCyc:ketogenesis in an organism or community that the file does not name
Subsystem of Model Exported from COBRA Toolbox (emilpaulitz/PCM), a genome-scale metabolic model of an organism or community that the file does not name. It holds 3 reactions and 8 genes.

1. acetyl-CoA:acetyl-CoA C-acetyltransferase, EC 2.3.1.16, 2.3.1.9
   2 [FA0705] CoA 2:0 [Acetyl coenzyme A] + 4 H+, proton <-> CoA + Acetoacetyl-CoA  (chloroplast)
   Genes: lcl_NC_016135.3_prot_XP_003580738.1_318
   Note: Evidence and GPR from Uniprot or BRENDA

2. acetyl-CoA:acetoacetyl-CoA C-acetyltransferase (thioester-hydrolysing, carboxymethyl-forming), EC 2.3.3.10
   H2O, water + [FA0705] CoA 2:0 [Acetyl coenzyme A] + Acetoacetyl-CoA -> CoA + (S)-3-Hydroxy-3-methylglutaryl-CoA  (chloroplast)
   Genes: Potri.003G120300 or Potri.001G111700 or Potri.003G120400
   Note: Evidence and GPR from Uniprot or BRENDA

3. (S)-3-hydroxy-3-methylglutaryl-CoA acetoacetate-lyase (acetyl-CoA-forming), EC 4.1.3.4
   (S)-3-Hydroxy-3-methylglutaryl-CoA -> [FA0705] CoA 2:0 [Acetyl coenzyme A] + 4 H+, proton + Acetoacetate  (chloroplast)
   Genes: Potri.001G274100 or Potri.009G068600 or Potri.006G036800 or Potri.016G035100
   Note: Evidence and GPR from Uniprot or BRENDA

Genes: lcl_NC_016135.3_prot_XP_003580738.1_318, Potri.001G274100, Potri.009G068600, Potri.006G036800, Potri.016G035100, Potri.003G120300, Potri.001G111700, Potri.003G120400